# Fatty acid degradation - Aeromonas sp. ASNIH3
KEGG pathway aea00071
Organism: Aeromonas sp. ASNIH3 (Prokaryotes > Bacteria > other Gammaproteobacteria > Aeromonas)
The steps and any description are KEGG's general ones. This genome's genes are matched to them by orthology.
Class: Metabolism > Lipid metabolism

beta-Oxidation (module M00087, complete in this genome):
1. Palmitoyl-CoA => trans-Hexadec-2-enoyl-CoA. Palmitoyl-CoA + FAD <=> trans-Hexadec-2-enoyl-CoA + FADH2 (R01279, EC 1.3.99.-). Catalysed by acyl-CoA dehydrogenase: fadE (C2U39_07395), C2U39_14515.
2. trans-Hexadec-2-enoyl-CoA <=> (S)-3-Hydroxyhexadecanoyl-CoA. (S)-3-Hydroxyhexadecanoyl-CoA <=> trans-Hexadec-2-enoyl-CoA + H2O (R04738, EC 4.2.1.17). Catalysed by 3-hydroxyacyl-CoA dehydrogenase / enoyl-CoA hydratase / 3-hydroxybutyryl-CoA epimerase: fadJ (C2U39_10495); 3-hydroxyacyl-CoA dehydrogenase / enoyl-CoA hydratase / 3-hydroxybutyryl-CoA epimerase / enoyl-CoA isomerase: fadB (C2U39_21410).
3. (S)-3-Hydroxyhexadecanoyl-CoA <=> 3-Oxopalmitoyl-CoA. (S)-3-Hydroxyhexadecanoyl-CoA + NAD+ <=> 3-Oxopalmitoyl-CoA + NADH + H+ (R04737, EC 1.1.1.35). Catalysed by 3-hydroxyacyl-CoA dehydrogenase / enoyl-CoA hydratase / 3-hydroxybutyryl-CoA epimerase: fadJ; 3-hydroxyacyl-CoA dehydrogenase / enoyl-CoA hydratase / 3-hydroxybutyryl-CoA epimerase / enoyl-CoA isomerase: fadB.
4. 3-Oxopalmitoyl-CoA <=> Tetradecanoyl-CoA + Acetyl-CoA. Tetradecanoyl-CoA + Acetyl-CoA <=> CoA + 3-Oxopalmitoyl-CoA (R03991, EC 2.3.1.16). Catalysed by acetyl-CoA acyltransferase: fadI (C2U39_10490), C2U39_21415.
5. Tetradecanoyl-CoA => trans-Tetradec-2-enoyl-CoA. Tetradecanoyl-CoA + FAD <=> trans-Tetradec-2-enoyl-CoA + FADH2 (R03990, EC 1.3.99.-). Catalysed by acyl-CoA dehydrogenase: fadE, C2U39_14515.
6. trans-Tetradec-2-enoyl-CoA <=> (S)-3-Hydroxytetradecanoyl-CoA. (S)-3-Hydroxytetradecanoyl-CoA <=> trans-Tetradec-2-enoyl-CoA + H2O (R04740, EC 4.2.1.17). Catalysed by 3-hydroxyacyl-CoA dehydrogenase / enoyl-CoA hydratase / 3-hydroxybutyryl-CoA epimerase: fadJ; 3-hydroxyacyl-CoA dehydrogenase / enoyl-CoA hydratase / 3-hydroxybutyryl-CoA epimerase / enoyl-CoA isomerase: fadB.
7. (S)-3-Hydroxytetradecanoyl-CoA <=> 3-Oxotetradecanoyl-CoA. (S)-3-Hydroxytetradecanoyl-CoA + NAD+ <=> 3-Oxotetradecanoyl-CoA + NADH (R04739, EC 1.1.1.35). Catalysed by 3-hydroxyacyl-CoA dehydrogenase / enoyl-CoA hydratase / 3-hydroxybutyryl-CoA epimerase: fadJ; 3-hydroxyacyl-CoA dehydrogenase / enoyl-CoA hydratase / 3-hydroxybutyryl-CoA epimerase / enoyl-CoA isomerase: fadB.
8. 3-Oxotetradecanoyl-CoA <=> Lauroyl-CoA + Acetyl-CoA. Lauroyl-CoA + Acetyl-CoA <=> CoA + 3-Oxotetradecanoyl-CoA (R03858, EC 2.3.1.16). Catalysed by acetyl-CoA acyltransferase: fadI, C2U39_21415.
9. Lauroyl-CoA => 2-trans-Dodecenoyl-CoA. Lauroyl-CoA + FAD <=> 2-trans-Dodecenoyl-CoA + FADH2 (R03857, EC 1.3.99.-). Catalysed by acyl-CoA dehydrogenase: fadE, C2U39_14515.
10. 2-trans-Dodecenoyl-CoA <=> (S)-3-Hydroxydodecanoyl-CoA. (S)-3-Hydroxydodecanoyl-CoA <=> 2-trans-Dodecenoyl-CoA + H2O (R04170, EC 4.2.1.17). Catalysed by 3-hydroxyacyl-CoA dehydrogenase / enoyl-CoA hydratase / 3-hydroxybutyryl-CoA epimerase: fadJ; 3-hydroxyacyl-CoA dehydrogenase / enoyl-CoA hydratase / 3-hydroxybutyryl-CoA epimerase / enoyl-CoA isomerase: fadB.
11. (S)-3-Hydroxydodecanoyl-CoA <=> 3-Oxododecanoyl-CoA. (S)-3-Hydroxydodecanoyl-CoA + NAD+ <=> 3-Oxododecanoyl-CoA + NADH + H+ (R04741, EC 1.1.1.35). Catalysed by 3-hydroxyacyl-CoA dehydrogenase / enoyl-CoA hydratase / 3-hydroxybutyryl-CoA epimerase: fadJ; 3-hydroxyacyl-CoA dehydrogenase / enoyl-CoA hydratase / 3-hydroxybutyryl-CoA epimerase / enoyl-CoA isomerase: fadB.
12. 3-Oxododecanoyl-CoA <=> Decanoyl-CoA + Acetyl-CoA. Decanoyl-CoA + Acetyl-CoA <=> CoA + 3-Oxododecanoyl-CoA (R04742, EC 2.3.1.16). Catalysed by acetyl-CoA acyltransferase: fadI, C2U39_21415.
13. Decanoyl-CoA => trans-Dec-2-enoyl-CoA. Decanoyl-CoA + FAD <=> trans-Dec-2-enoyl-CoA + FADH2 (R04754, EC 1.3.99.-). Catalysed by acyl-CoA dehydrogenase: fadE, C2U39_14515.
14. trans-Dec-2-enoyl-CoA <=> (S)-Hydroxydecanoyl-CoA. (S)-Hydroxydecanoyl-CoA <=> trans-Dec-2-enoyl-CoA + H2O (R04744, EC 4.2.1.17). Catalysed by 3-hydroxyacyl-CoA dehydrogenase / enoyl-CoA hydratase / 3-hydroxybutyryl-CoA epimerase: fadJ; 3-hydroxyacyl-CoA dehydrogenase / enoyl-CoA hydratase / 3-hydroxybutyryl-CoA epimerase / enoyl-CoA isomerase: fadB.
15. (S)-Hydroxydecanoyl-CoA <=> 3-Oxodecanoyl-CoA. Reaction R04743. No gene is listed for this step.
16. 3-Oxodecanoyl-CoA <=> Octanoyl-CoA + Acetyl-CoA. Octanoyl-CoA + Acetyl-CoA <=> CoA + 3-Oxodecanoyl-CoA (R03778, EC 2.3.1.16). Catalysed by acetyl-CoA acyltransferase: fadI, C2U39_21415.
17. Octanoyl-CoA => trans-Oct-2-enoyl-CoA. Octanoyl-CoA + FAD <=> trans-Oct-2-enoyl-CoA + FADH2 (R03777, EC 1.3.99.-). Catalysed by acyl-CoA dehydrogenase: fadE, C2U39_14515.
18. trans-Oct-2-enoyl-CoA <=> (S)-3-Hydroxyoctanoyl-CoA. (S)-3-Hydroxyoctanoyl-CoA <=> trans-Oct-2-enoyl-CoA + H2O (R04746, EC 4.2.1.17). Catalysed by 3-hydroxyacyl-CoA dehydrogenase / enoyl-CoA hydratase / 3-hydroxybutyryl-CoA epimerase: fadJ; 3-hydroxyacyl-CoA dehydrogenase / enoyl-CoA hydratase / 3-hydroxybutyryl-CoA epimerase / enoyl-CoA isomerase: fadB.
19. (S)-3-Hydroxyoctanoyl-CoA <=> 3-Oxooctanoyl-CoA. (S)-3-Hydroxyoctanoyl-CoA + NAD+ <=> 3-Oxooctanoyl-CoA + NADH + H+ (R04745, EC 1.1.1.35). Catalysed by 3-hydroxyacyl-CoA dehydrogenase / enoyl-CoA hydratase / 3-hydroxybutyryl-CoA epimerase: fadJ; 3-hydroxyacyl-CoA dehydrogenase / enoyl-CoA hydratase / 3-hydroxybutyryl-CoA epimerase / enoyl-CoA isomerase: fadB.
20. 3-Oxooctanoyl-CoA <=> Hexanoyl-CoA + Acetyl-CoA. Hexanoyl-CoA + Acetyl-CoA <=> CoA + 3-Oxooctanoyl-CoA (R04747, EC 2.3.1.16). Catalysed by acetyl-CoA acyltransferase: fadI, C2U39_21415.
21. Hexanoyl-CoA => trans-Hex-2-enoyl-CoA. Hexanoyl-CoA + FAD <=> trans-Hex-2-enoyl-CoA + FADH2 (R04751, EC 1.3.99.-). Catalysed by acyl-CoA dehydrogenase: fadE, C2U39_14515.
22. trans-Hex-2-enoyl-CoA <=> (S)-Hydroxyhexanoyl-CoA. (S)-Hydroxyhexanoyl-CoA <=> trans-Hex-2-enoyl-CoA + H2O (R04749, EC 4.2.1.17). Catalysed by 3-hydroxyacyl-CoA dehydrogenase / enoyl-CoA hydratase / 3-hydroxybutyryl-CoA epimerase: fadJ; 3-hydroxyacyl-CoA dehydrogenase / enoyl-CoA hydratase / 3-hydroxybutyryl-CoA epimerase / enoyl-CoA isomerase: fadB.
23. (S)-Hydroxyhexanoyl-CoA <=> 3-Oxohexanoyl-CoA. (S)-Hydroxyhexanoyl-CoA + NAD+ <=> 3-Oxohexanoyl-CoA + NADH + H+ (R04748, EC 1.1.1.35). Catalysed by 3-hydroxyacyl-CoA dehydrogenase / enoyl-CoA hydratase / 3-hydroxybutyryl-CoA epimerase: fadJ; 3-hydroxyacyl-CoA dehydrogenase / enoyl-CoA hydratase / 3-hydroxybutyryl-CoA epimerase / enoyl-CoA isomerase: fadB.
24. 3-Oxohexanoyl-CoA <=> Butanoyl-CoA + Acetyl-CoA. Acetyl-CoA + Butanoyl-CoA <=> CoA + 3-Oxohexanoyl-CoA (R01177, EC 2.3.1.16, 2.3.1.9). Catalysed by acetyl-CoA C-acetyltransferase: C2U39_10430; acetyl-CoA acyltransferase: fadI, C2U39_21415.
25. Butanoyl-CoA => Crotonoyl-CoA. Butanoyl-CoA + FAD <=> FADH2 + Crotonoyl-CoA (R01175, EC 1.3.99.-). Catalysed by acyl-CoA dehydrogenase: fadE, C2U39_14515.
26. Crotonoyl-CoA <=> (S)-3-Hydroxybutanoyl-CoA. (S)-3-Hydroxybutanoyl-CoA <=> Crotonoyl-CoA + H2O (R03026, EC 4.2.1.17). Catalysed by 3-hydroxyacyl-CoA dehydrogenase / enoyl-CoA hydratase / 3-hydroxybutyryl-CoA epimerase: fadJ; 3-hydroxyacyl-CoA dehydrogenase / enoyl-CoA hydratase / 3-hydroxybutyryl-CoA epimerase / enoyl-CoA isomerase: fadB.
27. (S)-3-Hydroxybutanoyl-CoA <=> Acetoacetyl-CoA. (S)-3-Hydroxybutanoyl-CoA + NAD+ <=> Acetoacetyl-CoA + NADH + H+ (R01975, EC 1.1.1.35). Catalysed by 3-hydroxyacyl-CoA dehydrogenase / enoyl-CoA hydratase / 3-hydroxybutyryl-CoA epimerase: fadJ; 3-hydroxyacyl-CoA dehydrogenase / enoyl-CoA hydratase / 3-hydroxybutyryl-CoA epimerase / enoyl-CoA isomerase: fadB.
28. Acetoacetyl-CoA <=> Acetyl-CoA. 2 Acetyl-CoA <=> CoA + Acetoacetyl-CoA (R00238, EC 2.3.1.16, 2.3.1.9). Catalysed by acetyl-CoA C-acetyltransferase: C2U39_10430; acetyl-CoA acyltransferase: fadI, C2U39_21415.

Further reactions:
* Hexadecanoic acid <=> Palmitoyl-CoA. ATP + Hexadecanoic acid + CoA <=> AMP + Palmitoyl-CoA + Diphosphate (R01280, EC 6.2.1.3). Catalysed by long-chain-fatty-acid---CoA ligase: C2U39_09220, C2U39_10640, C2U39_18380.
* (S)-3-Hydroxybutanoyl-CoA <=> (R)-3-Hydroxybutanoyl-CoA (R03276, EC 5.1.2.3). Catalysed by 3-hydroxyacyl-CoA dehydrogenase / enoyl-CoA hydratase / 3-hydroxybutyryl-CoA epimerase: fadJ; 3-hydroxyacyl-CoA dehydrogenase / enoyl-CoA hydratase / 3-hydroxybutyryl-CoA epimerase / enoyl-CoA isomerase: fadB.
* cis,cis-3,6-Dodecadienoyl-CoA <=> trans,cis-Lauro-2,6-dienoyl-CoA (R04756, EC 5.3.3.8). Catalysed by 3-hydroxyacyl-CoA dehydrogenase / enoyl-CoA hydratase / 3-hydroxybutyryl-CoA epimerase / enoyl-CoA isomerase: fadB.
* Primary alcohol <=> Aldehyde. Primary alcohol + NAD+ <=> Aldehyde + NADH + H+ (R00623, EC 1.1.1.1). Catalysed by S-(hydroxymethyl)glutathione dehydrogenase / alcohol dehydrogenase: C2U39_00060; acetaldehyde dehydrogenase / alcohol dehydrogenase: C2U39_08285; alcohol dehydrogenase: C2U39_06875.

Modules complete in this genome:
* beta-Oxidation, acyl-CoA synthesis (M00086)
* beta-Oxidation (M00087)
